One subsystem of iEC55989_1330 (pascalaldo/bigg_models_data), a genome-scale metabolic model of an organism or community that the file does not name: 14 reactions and 25 genes.

1. alanyl aminopeptidase (cys-gly), EC 3.4.11.1, 3.4.11.2, 3.4.11.23
   H2O + Cys-Gly -> L-Cysteine + Glycine  (cytosol)
   Genes: EC55989_0261 or EC55989_0981 or EC55989_4818 or EC55989_2808

2. Cysteine Desulfhydrase, EC 4.4.1.1, 4.4.1.28, 4.4.1.8
   H2O + L-Cysteine -> Ammonium + Hydrogen sulfide + Pyruvate  (cytosol)
   Genes: EC55989_4178 or EC55989_3425

3. cysteine synthase, EC 2.5.1.47, 2.5.1.65
   O-Acetyl-L-serine + Hydrogen sulfide -> Acetate + H+ + L-Cysteine  (cytosol)
   Genes: EC55989_2704 or EC55989_2710

4. D-cysteine desulfhydrase, EC 4.4.1.15
   D-Cysteine + H2O -> Ammonium + Hydrogen sulfide + Pyruvate  (cytosol)
   Genes: EC55989_2140

5. L-cysteine sulfinic acid desulfurase, EC 4.1.1.12, 4.4.1.1
   2 H+ + 3-Sulfino-L-alanine -> sulfur dioxide + L-Alanine  (cytosol)
   Genes: EC55989_3089

6. 3-mercaptopyruvate sulfurtransferase, EC 2.8.1.2
   Hydrogen cyanide + Mercaptopyruvate -> Thiocyanate + H+ + Pyruvate  (cytosol)
   Genes: EC55989_2806

7. Sulfate adenyltransferase, EC 2.7.7.4
   H2O + GTP + Sulfate + ATP -> Adenosine 5'-phosphosulfate + Diphosphate + GDP + Phosphate  (cytosol)
   Genes: EC55989_3024 and EC55989_3025

8. adenylyl-sulfate kinase, EC 2.7.1.25
   Adenosine 5'-phosphosulfate + ATP -> H+ + ADP + 3'-Phosphoadenylyl sulfate  (cytosol)
   Genes: EC55989_3023

9. phosphoadenylyl-sulfate reductase (thioredoxin), EC 1.8.4.8
   Reduced thioredoxin + 3'-Phosphoadenylyl sulfate -> Adenosine 3',5'-bisphosphate + 2 H+ + Sulfite + Oxidized thioredoxin  (cytosol)
   Genes: (EC55989_3036 and EC55989_2872) or (EC55989_3036 and EC55989_4252)

10. 3',5'-bisphosphate nucleotidase, EC 3.1.3.7, 3.1.3.97
   Adenosine 3',5'-bisphosphate + H2O -> AMP + Phosphate  (cytosol)
   Genes: EC55989_4774

11. sulfite reductase (NADPH2)
   5 H+ + Sulfite + 3 NADPH -> 3 NADP+ + Hydrogen sulfide + 3 H2O  (cytosol)
   Genes: EC55989_3037 and EC55989_3038

12. phosphoadenylyl-sulfate reductase (glutaredoxin), EC 1.8.4.8
   glutaredoxin (reduced) + 3'-Phosphoadenylyl sulfate -> Adenosine 3',5'-bisphosphate + 2 H+ + Sulfite + glutaredoxin (oxidized)  (cytosol)
   Genes: (EC55989_3036 and EC55989_0894) or (EC55989_3036 and EC55989_1177) or (EC55989_3036 and EC55989_1822) or (EC55989_3036 and EC55989_4077)

13. serine O-acetyltransferase, EC 2.3.1.30
   L-Serine + Acetyl-CoA <-> O-Acetyl-L-serine + CoA  (cytosol)
   Genes: EC55989_4074

14. S-sulfo-L-cysteine sulfite lyase
   2 Reduced glutathione + S-Sulfo-L-cysteine -> H+ + Sulfite + L-Cysteine + Oxidized glutathione  (cytosol)

Genes: EC55989_3023, EC55989_0261, EC55989_0981, EC55989_4818, EC55989_2808, EC55989_4774, EC55989_2140, EC55989_4178, EC55989_3425, EC55989_2704, EC55989_2710, EC55989_3089, EC55989_2806, EC55989_3036, EC55989_2872, EC55989_4252, EC55989_0894, EC55989_1177, EC55989_1822, EC55989_4077, EC55989_3024, EC55989_3025, EC55989_4074, EC55989_3037, EC55989_3038

Subsystem: Cysteine Metabolism